# Cardiolipin Biosynthesis CL(18:2(9Z,12Z)/18:1(9Z)/20:5(5Z,8Z,11Z,14Z,17Z)/18:2(9Z,12Z)) (PW300933)

Organism: Mus musculus
Category: Metabolic
Propagated by homology from PW219220

## Summary
Cardiolipin (CL) is an important component of the inner mitochondrial membrane where it constitutes about 20% of the total lipid composition. It is essential for the optimal function of numerous enzymes that are involved in mitochondrial energy metabolism (Wikipedia). Cardiolipin biosynthesis occurs mainly in the mitochondria, but there also exists an alternative synthesis route for CDP-diacylglycerol that takes place in the endoplasmic reticulum. This second route may supplement this pathway. All membrane-localized enzymes are coloured dark green in the image. First, dihydroxyacetone phosphate (or glycerone phosphate) from glycolysis is used by the cytosolic enzyme glycerol-3-phosphate dehydrogenase [NAD(+)] to synthesize sn-glycerol 3-phosphate. Second, the mitochondrial outer membrane enzyme glycerol-3-phosphate acyltransferase esterifies an acyl-group to the sn-1 position of sn-glycerol 3-phosphate to form 1-acyl-sn-glycerol 3-phosphate (lysophosphatidic acid or LPA). Third, the enzyme 1-acyl-sn-glycerol-3-phosphate acyltransferase converts LPA into phosphatidic acid (PA or 1,2-diacyl-sn-glycerol 3-phosphate) by esterifying an acyl-group to the sn-2 position of the glycerol backbone. PA is then transferred to the inner mitochondrial membrane to continue cardiolipin synthesis. Fourth, magnesium-dependent phosphatidate cytidylyltransferase catalyzes the conversion of PA into CDP-diacylglycerol. Fifth, CDP-diacylglycerol--glycerol-3-phosphate 3-phosphatidyltransferase synthesizes phosphatidylglycerophosphate (PGP). Sixth, phosphatidylglycerophosphatase and protein-tyrosine phosphatase dephosphorylates PGP to form phosphatidylglycerol (PG). Last, cardiolipin synthase catalyzes the synthesis of cardiolipin by transferring a phosphatidyl group from a second CDP-diacylglycerol to PG. It requires a divalent metal cation cofactor.

## Reactions among these elements
1. Dihydroxyacetone phosphate + NADH => Glycerol 3-phosphate + NAD; enzyme: Glycerol-3-phosphate dehydrogenase [NAD(+)], cytoplasmic (Gpd1)
2. Linoleoyl-CoA + Glycerol 3-phosphate => Coenzyme A + LysoPA(18:2(9Z,12Z)/0:0); enzyme: Glycerol-3-phosphate acyltransferase (Gpam), glycerol-3-phosphate acyltransferase
3. LysoPA(18:2(9Z,12Z)/0:0) + Oleoyl-CoA => PA(18:2(9Z,12Z)/18:1(9Z)) + Coenzyme A; enzyme: 1-Acyl-sn-glycerol-3-phosphate acyltransferase epsilon (Agpat5)
4. Cytidine triphosphate + PA(18:2(9Z,12Z)/18:1(9Z)) => Pyrophosphate + CDP-DG(18:2(9Z,12Z)/18:1(9Z)); enzyme: Phosphatidate cytidylyltransferase 2 (Cds2)
5. CDP-DG(18:2(9Z,12Z)/18:1(9Z)) + Glycerol 3-phosphate => PGP(18:2(9Z,12Z)/18:1(9Z)) + Cytidine monophosphate; enzyme: CDP-diacylglycerol--glycerol-3-phosphate 3-phosphatidyltransferase, mitochondrial (Pgs1)

## Proteins
Glycerol-3-phosphate dehydrogenase [NAD(+)], cytoplasmic (Gpd1, P13707); Glycerol-3-phosphate dehydrogenase [NAD(+)], cytoplasmic (Gpd1, Q5DTS5); 1-Acyl-sn-glycerol-3-phosphate acyltransferase epsilon (Agpat5, Q9D1E8); 1-acyl-sn-glycerol-3-phosphate acyltransferase epsilon (Agpat5, Q8CGN6); Phosphatidate cytidylyltransferase 2 (Cds2, Q99L43); Phosphatidate cytidylyltransferase 2 (Cds2, Q6NSU1); CDP-diacylglycerol--glycerol-3-phosphate 3-phosphatidyltransferase, mitochondrial (Pgs1, Q8BHF7); CDP-diacylglycerol--glycerol-3-phosphate 3-phosphatidyltransferase, mitochondrial (Pgs1, Q8R4R7); Phosphatidylglycerophosphatase and protein-tyrosine phosphatase 1 (Ptpmt1, Q66GT5); Phosphatidylglycerophosphatase and protein-tyrosine phosphatase 1 (Ptpmt1, Q9D622); Glycerol-3-phosphate acyltransferase; Cardiolipin synthase

## Genes in the diagram
Gpam, Crls1

## Metabolites
CDP-DG(18:2(9Z,12Z)/18:1(9Z)); Coenzyme A; Cytidine monophosphate; Cytidine triphosphate; Dihydroxyacetone phosphate; Glycerol 3-phosphate; Hydrogen Ion; Linoleoyl-CoA; LysoPA(18:2(9Z,12Z)/0:0); NAD; NADH; Oleoyl-CoA; PA(18:2(9Z,12Z)/18:1(9Z)); PG(16:0/16:0); PGP(18:2(9Z,12Z)/18:1(9Z)); Phosphate; Pyrophosphate; Water